One subsystem of Path2Models BMID000000140580, a genome-scale metabolic model of Bacillus cereus (strain G9842): 4 reactions and 9 genes.
The model assigns no subsystems; reactions are grouped by the KEGG pathway of their KEGG reaction, so a group may be only a fragment of its pathway. Arrows are two-way because the pipeline did not curate directions.

1. Homogentisate:oxygen 1,2-oxidoreductase (decyclizing), EC 1.13.11.5
   H(+) + 4-maleylacetoacetate <=> homogentisate + dioxygen  (intracellular)
   Genes: BCG9842_B5068 or MetaCyc_GI5L_243_MONOMER

2. 2-phenylacetamide amidohydrolase, EC 3.5.1.4
   H(+) + H2O + 2-phenylacetamide <=> H(+) + NH4(+) + phenylacetate  (intracellular)
   Genes: BCG9842_B2755 or BCG9842_B3247 or BCG9842_B3418

3. R05551, EC 3.5.1.4, 3.5.1.49
   H2O + acrylamide <=> acrylate + NH4(+)  (intracellular)
   Genes: BCG9842_B2755 or BCG9842_B3247 or BCG9842_B3418 or MetaCyc_GI5L_1859_MONOMER or MetaCyc_GI5L_2030_MONOMER

4. 4-fumarylacetoacetate fumarylhydrolase, EC 3.7.1.2
   H2O + 4-fumarylacetoacetate(2-) <=> H(+) + acetoacetate + fumarate(2-)  (intracellular)
   Genes: MetaCyc_GI5L_242_MONOMER or MetaCyc_GI5L_1148_MONOMER

Subsystem: Styrene degradation